ubiquinol-8 biosynthesis (eukaryotic) in Dialister invisus CAG:218
Subsystem of 1263072.0 (lanl/friendlyNets), a genome-scale metabolic model of Dialister invisus CAG:218. It holds 3 reactions.
The model file names no subsystems; reactions are grouped by the subsystem or pathway that their identifiers have in BiGG, VMH, KEGG or MetaCyc, so a group may be only a fragment of its pathway.

reaction | equation | compartment | EC | gene rule | PMID
RXN-9277 | NADPH + O2 + H+ + 3-Octaprenyl-4-hydroxybenzoate -> 3,4-dihydroxy-5-all-trans-octaprenylbenzoate + H2O + NADP | cytosol | 1.14.13.- | - | -
3-octaprenyl-4,5-dihydroxybenzoate methyltransferase | S-Adenosyl-L-methionine + 3,4-dihydroxy-5-all-trans-octaprenylbenzoate -> S-Adenosyl-homocysteine + H+ + 3-(3,7,11,15,19,23-octamethyltetracosa-2,6,10,14,18,22-hexaenyl) -4-hydroxy-5-methoxy-benzoic acid | cytosol | 2.1.1.114 | - | -
RXN-9283 | 3-(3,7,11,15,19,23-octamethyltetracosa-2,6,10,14,18,22-hexaenyl) -4-hydroxy-5-methoxy-benzoic acid + H+ -> CO2 + 2-Octaprenyl-6-methoxyphenol | cytosol | 4.1.1.- | - | -